Reactions with no subsystem in Schleiferilactobacillus harbinensis (part 2 of 2)
Subsystem of Lactobacillus harbinensis strain BM-LH14723 (Tjmoutinho/Lactobacillus), a genome-scale metabolic model of Schleiferilactobacillus harbinensis. It holds 286 reactions and 216 genes.

reaction | equation | compartment | EC | gene rule | PMID
12-methyl-tetra-decanoyl-ACP:malonyl-[acyl-carrier-protein] C-acyltransferase (decarboxylating) | Malonyl-acyl-carrierprotein- + 12-methyl-tetra-decanoyl-ACP => CO2 + ACP + 14-methyl-3-oxo-hexa-decanoyl-ACP | cytosol | 2.3.1.0 | 304207_._4_._peg_._587 and 304207_._4_._peg_._592 | -
14-methyl-3-oxo-hexa-decanoyl-ACP:NADP+ oxidoreductase | NADPH + H+ + 14-methyl-3-oxo-hexa-decanoyl-ACP => NADP + 14-methyl-3-hydroxy-hexa-decanoyl-ACP | cytosol | 1.1.1.0 | - | -
14-methyl-3-hydroxy-hexa-decanoyl-ACP hydro-lyase | 14-methyl-3-hydroxy-hexa-decanoyl-ACP => H2O + 14-methyl-trans-hexa-dec-2-enoyl-ACP | cytosol | 4.2.1.0 | - | -
14-methyl-trans-hexa-dec-2-enoyl-ACP:NAD+ oxidoreductase (A-specific) | NADH + H+ + 14-methyl-trans-hexa-dec-2-enoyl-ACP => NAD + 14-methyl-hexa-decanoyl-ACP | cytosol | 1.3.1.0 | 304207_._4_._peg_._598 | -
DNA replication | => DNA replication | cytosol | - | (304207_._4_._peg_._119 or 304207_._4_._peg_._121) and 304207_._4_._peg_._1439 and 304207_._4_._peg_._1542 and 304207_._4_._peg_._2184 and 304207_._4_._peg_._2191 and 304207_._4_._peg_._2192 and 304207_._4_._peg_._2664 and 304207_._4_._peg_._2671 and 304207_._4_._peg_._2672 and 304207_._4_._peg_._2682 and 304207_._4_._peg_._2818 and 304207_._4_._peg_._2839 and 304207_._4_._peg_._2845 and 304207_._4_._peg_._517 and 304207_._4_._peg_._518 and 304207_._4_._peg_._521 and 304207_._4_._peg_._522 and 304207_._4_._peg_._668 | -
ATP:guanidinoethyyl-methyl-phosphate phosphotransferase | ATP + Guanidinoethyl methyl phosphate <=> ADP + H+ + N'-Phosphoguanidinoethyl methyl phosphate | cytosol | 2.7.3.7 | 304207_._4_._peg_._1468 | -
ATP:D-ribose-5-phosphate 1-phosphotransferase | ATP + H+ + ribose-5-phosphate <=> ADP + Ribose 1,5-bisphosphate | cytosol | 2.7.1.18 | 304207_._4_._peg_._2465 | -
isopentadecanoyl-lipoteichoic acid synthesis (n=24), linked, glucose substituted | 24 UDP-glucose + Isopentadecanoyllipoteichoic acid (n=24), linked, unsubstituted <=> 24 UDP + Isopentadecanoyllipoteichoic acid (n=24), linked, glucose substituted | cytosol | 2.4.1.52 | 304207_._4_._peg_._2776 | -
isohexadecanoyl-phosphatidate cytidylyltransferase | CTP + 1,2-diisohexadecanoyl-sn-glycerol 3-phosphate <=> PPi + H+ + CDP-1,2-diisohexadecanoylglycerol | cytosol | 2.7.7.41 | 304207_._4_._peg_._1101 | -
rxn03463 | CMP-N-acetylneuraminate + GT1a <=> CMP + H+ + GQ1 | cytosol | 2.4.99.8 | 304207_._4_._peg_._1533 | -
Acylneuraminyl hydrolase | Neu5Ac + GT1b <=> H2O + GQ1 | cytosol | 3.2.1.18 | 304207_._4_._peg_._1467 or 304207_._4_._peg_._2435 or 304207_._4_._peg_._2746 | -
Lactose galactohydrolase | H2O + LACT <=> D-Glucose + Galactose | cytosol | 3.2.1.108, 3.2.1.23 | 304207_._4_._peg_._624 or (304207_._4_._peg_._2111 or 304207_._4_._peg_._387 or 304207_._4_._peg_._814) or 304207_._4_._peg_._623 or (304207_._4_._peg_._2111 or 304207_._4_._peg_._387 or 304207_._4_._peg_._814) | -
Maltodextrin glucosidase (maltopentaose) | H2O + Maltopentaose <=> D-Glucose + Maltotetraose | cytosol | - | 304207_._4_._peg_._2360 or 304207_._4_._peg_._2643 or 304207_._4_._peg_._2644 or 304207_._4_._peg_._2645 or 304207_._4_._peg_._283 | -
Maltodextrin glucosidase (maltohexaose) | H2O + Maltohexaose <=> D-Glucose + Maltopentaose | cytosol | - | 304207_._4_._peg_._2360 or 304207_._4_._peg_._2643 or 304207_._4_._peg_._2644 or 304207_._4_._peg_._2645 or 304207_._4_._peg_._283 | -
Maltodextrin glucosidase (maltotetraose) | H2O + Maltotetraose <=> D-Glucose + Amylotriose | cytosol | - | 304207_._4_._peg_._2360 or 304207_._4_._peg_._2643 or 304207_._4_._peg_._2644 or 304207_._4_._peg_._2645 or 304207_._4_._peg_._283 | -
D-glucose aldose-ketose-isomerase | D-Glucose <=> D-Fructose | cytosol | 5.3.1.5 | 304207_._4_._peg_._1911 | -
ATP:D-fructose 6-phosphotransferase | ATP + D-Fructose <=> ADP + H+ + D-fructose-6-phosphate | cytosol | 2.7.1.1, 2.7.1.4 | 304207_._4_._peg_._1166 or 304207_._4_._peg_._958 | -
ITP:D-fructose-6-phosphate 1-phosphotransferase | ITP + D-fructose-6-phosphate <=> H+ + IDP + D-fructose-1,6-bisphosphate | cytosol | 2.7.1.11 | 304207_._4_._peg_._1503 or 304207_._4_._peg_._2146 | -
UTP:D-fructose-6-phosphate 1-phosphotransferase | UTP + D-fructose-6-phosphate <=> UDP + H+ + D-fructose-1,6-bisphosphate | cytosol | 2.7.1.11 | 304207_._4_._peg_._1503 or 304207_._4_._peg_._2146 | -
ADP:D-fructose-6-phosphate 1-phosphotransferase | ADP + D-fructose-6-phosphate <=> AMP + 2 H+ + D-fructose-1,6-bisphosphate | cytosol | 2.7.1.146 | 304207_._4_._peg_._1300 | -
CTP:D-fructose-6-phosphate 1-phosphotransferase | CTP + D-fructose-6-phosphate <=> H+ + CDP + D-fructose-1,6-bisphosphate | cytosol | 2.7.1.11 | 304207_._4_._peg_._1503 or 304207_._4_._peg_._2146 | -
D-mannose-6-phosphate aldose-ketose-isomerase | D-mannose-6-phosphate <=> D-fructose-6-phosphate | cytosol | 5.3.1.8 | 304207_._4_._peg_._422 | -
D-glucose-6-phosphate aldose-ketose-isomerase | D-glucose-6-phosphate <=> D-fructose-6-phosphate | cytosol | 5.3.1.9 | 304207_._4_._peg_._1911 | -
Maltodextrin glucosidase (maltoheptaose) | H2O + Maltoheptaose <=> D-Glucose + Maltohexaose | cytosol | - | 304207_._4_._peg_._2360 or 304207_._4_._peg_._2643 or 304207_._4_._peg_._2644 or 304207_._4_._peg_._2645 or 304207_._4_._peg_._283 | -
beta-glucosidase (methyl-alpha-D-glucoside) | H2O + alpha-Methyl-D-glucoside <=> D-Glucose + Methanol | cytosol | 3.2.1.21 | 304207_._4_._peg_._1467 or 304207_._4_._peg_._2435 or 304207_._4_._peg_._2746 | -
beta-glucosidase | H2O + beta-Methylglucoside <=> D-Glucose + Methanol | cytosol | 3.2.1.21 | 304207_._4_._peg_._1467 or 304207_._4_._peg_._2435 or 304207_._4_._peg_._2746 | -
Gal-beta1->3GalNAc-beta1->4Gal-beta1->4Glc-beta1->1'Cer galactohydrolase | H2O + GA1 <=> Galactose + GA2 | cytosol | 3.2.1.23 | 304207_._4_._peg_._2111 or 304207_._4_._peg_._387 or 304207_._4_._peg_._814 | -
rxn06752 | H2O + GM2 <=> Neu5Ac + GA2 | cytosol | 3.2.1.18 | 304207_._4_._peg_._1467 or 304207_._4_._peg_._2435 or 304207_._4_._peg_._2746 | -
rxn06394 | Neu5Ac + LacCer <=> H2O + GM3 | cytosol | 3.2.1.18 | 304207_._4_._peg_._1467 or 304207_._4_._peg_._2435 or 304207_._4_._peg_._2746 | -
rxn03467 | H2O + GT1b <=> Neu5Ac + GD1b | cytosol | 3.2.1.18 | 304207_._4_._peg_._1467 or 304207_._4_._peg_._2435 or 304207_._4_._peg_._2746 | -
rxn06760 | Neu5Ac + GM1 <=> H2O + GD1a | cytosol | 3.2.1.18 | 304207_._4_._peg_._1467 or 304207_._4_._peg_._2435 or 304207_._4_._peg_._2746 | -
rxn03185 | CMP-N-acetylneuraminate + GD1a <=> CMP + H+ + GT1b | cytosol | 2.4.99.8 | 304207_._4_._peg_._1533 | -
rxn06759 | CMP-N-acetylneuraminate + GM1 <=> CMP + H+ + GD1b | cytosol | 2.4.99.8 | 304207_._4_._peg_._1533 | -
2-oxoglutarate:[dihydrolipoyllysine-residue succinyltransferase]-lipoyllysine 2-oxidoreductase (decarboxylating, acceptor-succinylating) | 2-Oxoglutarate + H+ + Lipoamide <=> CO2 + S-Succinyldihydrolipoamide | cytosol | 1.2.4.2 | 304207_._4_._peg_._528 | -
ATP:nucleoside-phosphate phosphotransferase | ATP + Nucleoside phosphate <=> ADP + NDP | cytosol | 2.7.4.4 | 304207_._4_._peg_._1539 | -
myristoyl-lipoteichoic acid synthesis (n=24), unlinked, D-alanine substituted | 24 ATP + 24 D-Alanine + Myristoyllipoteichoic acid (n=24), linked, unsubstituted => 24 PPi + 24 AMP + 50 H+ + Myristoyllipoteichoic acid (n=24), linked, D-alanine substituted | cytosol | - | 304207_._4_._peg_._240 | -
CDP-diacylglycerol synthetase (n-C14:1) | CTP + 1,2-ditetradec-7-enoyl-sn-glycerol 3-phosphate <=> PPi + H+ + CDP-1,2-ditetradec-7-enoylglycerol | cytosol | 2.7.7.41 | 304207_._4_._peg_._1101 | -
NADH dehydrogenase (menaquinone-8 & 0 protons) | NADH + H+ + Menaquinone 8 => NAD + Menaquinol 8 | cytosol | 1.6.5.3 | 304207_._4_._peg_._322 | -
quinone reductase | NADH + H+ + 2-Demethylmenaquinone 8 => NAD + 2-Demethylmenaquinol 8 | cytosol | 1.6.5.2, 1.6.5.3 | 304207_._4_._peg_._322 | -
rxn02687 | NAD + (R)-Mandelate <=> NADH + H+ + Benzoylformate | cytosol | 1.1.1.379, 1.2.1.- | 304207_._4_._peg_._2646 | -
ATP:sedoheptulose 1-phosphotransferase | ATP + Volemulose <=> ADP + Sedoheptulose 1-phosphate | cytosol | 2.7.1.3 | 304207_._4_._peg_._99 | -
reduced-riboflavin:NAD+ oxidoreductase | NADH + 2 H+ + Riboflavin <=> NAD + Reduced riboflavin | cytosol | 1.5.1.30, 1.5.1.41 | 304207_._4_._peg_._1530 | -
2-Acetolactate carboxy-lyase | H+ + ALCTT => CO2 + ACTN | cytosol | 4.1.1.5 | 304207_._4_._peg_._1741 | -
NAD kinase (dTTP) | NAD + TTP <=> NADP + H+ + dTDP | cytosol | 2.7.1.23 | 304207_._4_._peg_._2404 | -
methionyl aminopeptidase | H2O + gly-pro-L => Glycine + L-Proline | cytosol | - | 304207_._4_._peg_._57 or 304207_._4_._peg_._553 | -
FACOAL150(anteiso) | ATP + CoA + fa4 => PPi + AMP + fa4coa | cytosol | 6.2.1.3 | 304207_._4_._peg_._2557 | -
isotetradecanoyl-phosphatidate cytidylyltransferase | CTP + 1,2-diisotetradecanoyl-sn-glycerol 3-phosphate <=> PPi + H+ + CDP-1,2-diisotetradecanoylglycerol | cytosol | 2.7.7.41 | 304207_._4_._peg_._1101 | -
lactate oxidation | L-Lactate + Ubiquinone-8 => Pyruvate + Ubiquinol-8 | cytosol | 1.1.2.3 | 304207_._4_._peg_._1929 or 304207_._4_._peg_._2356 or 304207_._4_._peg_._2447 | -
2-Acetolactate pyruvate-lyase (carboxylating) | TPP + ALCTT <=> Pyruvate + 2-Hydroxyethyl-ThPP | cytosol | 2.2.1.6 | 304207_._4_._peg_._1740 | -
Biuret amidohydrolase | H2O + H+ + Biuret <=> CO2 + NH3 + Urea | cytosol | 3.5.1.84 | 304207_._4_._peg_._909 | -
isopentadecanoyl-lipoteichoic acid synthesis (n=24), unlinked, D-alanine substituted | 24 ATP + 24 D-Alanine + Isopentadecanoyllipoteichoic acid (n=24), linked, unsubstituted => 24 PPi + 24 AMP + 48 H+ + Isopentadecanoyllipoteichoic acid (n=24), linked, D-alanine substituted | cytosol | - | 304207_._4_._peg_._240 | -
14-methyl-trans-pentadec-2-enoyl-ACP:NAD+ oxidoreductase (A-specific) | NADH + H+ + 14-methyl-trans-pentadec-2-enoyl-ACP => NAD + 14-methyl-pentadecanoyl-ACP | cytosol | 1.3.1.0 | 304207_._4_._peg_._598 | -
Undecaprenyl-diphospho-N-acetylmuramoyl-(N-acetylglucosamine)- | ATP + NH3 + Undecaprenyl-diphospho-N-acetylmuramoyl-(N-acetylglucosamine)-L-alanyl-D-glutamyl-L-lysyl-D-alanyl-D-alanine => ADP + Phosphate + H+ + Undecaprenyl-diphospho-N-acetylmuramoyl-(N-acetylglucosamine)-L-alanyl-D-glutaminyl-L-lysyl-D-alanyl-D-alanine | cytosol | 6.3.1.2 | 304207_._4_._peg_._941 | -
10-methyl-trans-undec-2-enoyl-ACP:NAD+ oxidoreductase (A-specific) | NADH + H+ + 10-methyl-trans-undec-2-enoyl-ACP => NAD + 10-methyl-undecanoyl-ACP | cytosol | 1.3.1.0 | 304207_._4_._peg_._598 | -
10-methyl-undecanoyl-ACP:malonyl-[acyl-carrier-protein] C-acyltransferase (decarboxylating) | Malonyl-acyl-carrierprotein- + 10-methyl-undecanoyl-ACP => CO2 + ACP + 12-methyl-3-oxo-tridecanoyl-ACP | cytosol | 2.3.1.0 | 304207_._4_._peg_._587 and 304207_._4_._peg_._592 | -
6-methyl-trans-hept-2-enoyl-ACP:NAD+ oxidoreductase (A-specific) | NADH + H+ + 6-methyl-trans-hept-2-enoyl-ACP => NAD + 6-methyl-heptanoyl-ACP | cytosol | 1.3.1.0 | 304207_._4_._peg_._598 | -
6-methyl-heptanoyl-ACP:malonyl-[acyl-carrier-protein] C-acyltransferase (decarboxylating) | Malonyl-acyl-carrierprotein- + 6-methyl-heptanoyl-ACP => CO2 + ACP + 8-methyl-3-oxo-nonanoyl-ACP | cytosol | 2.3.1.0 | 304207_._4_._peg_._587 and 304207_._4_._peg_._592 | -
guanylate kinase (GMP:dATP) | H+ + dATP + GMP <=> GDP + dADP | cytosol | - | 304207_._4_._peg_._1539 | -
rxn03282 | NAD + 5beta-Cholestane-3alpha,7alpha,26-triol <=> NADH + H+ + 3alpha,7alpha-Dihydroxy-5beta-cholestan-26-al | cytosol | 1.1.1.1 | 304207_._4_._peg_._1973 or 304207_._4_._peg_._1996 or 304207_._4_._peg_._2226 or 304207_._4_._peg_._358 or 304207_._4_._peg_._700 | -
Isomaltose 6-alpha-D-glucanohydrolase | H2O + Brachiose => 2 D-Glucose | cytosol | 3.2.1.10 | 304207_._4_._peg_._2360 or 304207_._4_._peg_._2643 or 304207_._4_._peg_._2644 or 304207_._4_._peg_._2645 or 304207_._4_._peg_._283 | -
RNA transcription | => RNA transcription | cytosol | - | 304207_._4_._peg_._1036 and 304207_._4_._peg_._1106 and 304207_._4_._peg_._1438 and 304207_._4_._peg_._2135 and 304207_._4_._peg_._2136 and 304207_._4_._peg_._2617 and 304207_._4_._peg_._2618 and 304207_._4_._peg_._515 and 304207_._4_._peg_._652 | -
N-Methylhexanamide amidohydrolase | H2O + N-Methylhexanamide <=> Methanamine + Hexanoate | cytosol | 3.5.1.39 | 304207_._4_._peg_._2581 | -
CDP-diacylglycerol synthetase (n-C12:0) | CTP + 1,2-didodecanoyl-sn-glycerol 3-phosphate <=> PPi + H+ + CDP-1,2-didodecanoylglycerol | cytosol | 2.7.7.41 | 304207_._4_._peg_._1101 | -
UDP-glucose:1,2-diacyl-3-O-(alpha-D-glucopyranosyl)-sn-glycerol (1->2) glucosyltransferase | UDP-glucose + 1,2-Diacyl-3-O-(alpha-D-glucopyranosyl)-sn-glycerol <=> UDP + Glcalpha1->2Glcalpha1->3acyl2Gro | cytosol | 2.4.1.208 | 304207_._4_._peg_._1766 | -
alpha-D-Hexose 1-phosphate 1,6-phosphomutase | alpha-D-Hexose 1-phosphate <=> alpha-D-Hexose 6-phosphate | cytosol | 5.4.2.2 | 304207_._4_._peg_._276 | -
Acetyl-CoA:maltose O-acetyltransferase | Acetyl-CoA + Maltose => CoA + Acetyl-maltose | cytosol | 2.3.1.79 | 304207_._4_._peg_._179 | -
isotetradecanoyl-lipoteichoic acid synthesis (n=24), unlinked, D-alanine substituted | 24 ATP + 24 D-Alanine + Isotetradecanoyllipoteichoic acid (n=24), linked, unsubstituted => 24 PPi + 24 AMP + 48 H+ + Isotetradecanoyllipoteichoic acid (n=24), linked, D-alanine substituted | cytosol | - | 304207_._4_._peg_._240 | -
aminopeptidase | H2O + Ala-Leu => L-Alanine + L-Leucine | cytosol | 3.4.13.18 | 304207_._4_._peg_._57 or 304207_._4_._peg_._553 | -
Secondary_alcohol:NAD+ oxidoreductase | NAD + Secondary alcohol <=> NADH + H+ + Ketone | cytosol | 1.1.1.1 | 304207_._4_._peg_._1973 or 304207_._4_._peg_._1996 or 304207_._4_._peg_._2226 or 304207_._4_._peg_._358 or 304207_._4_._peg_._700 | -
myristoyl-lipoteichoic acid synthesis (n=24), linked, glucose substituted | 24 UDP-glucose + Myristoyllipoteichoic acid (n=24), linked, unsubstituted <=> 24 UDP + Myristoyllipoteichoic acid (n=24), linked, glucose substituted | cytosol | 2.4.1.52 | 304207_._4_._peg_._2776 | -
FACOAL170(anteiso) | ATP + CoA + fa12 => PPi + AMP + fa12coa | cytosol | 6.2.1.3 | 304207_._4_._peg_._2557 | -
Protein biosynthesis | => Protein biosynthesis | cytosol | - | (304207_._4_._peg_._167 or 304207_._4_._peg_._2701) and 304207_._4_._peg_._1038 and 304207_._4_._peg_._1039 and 304207_._4_._peg_._1096 and 304207_._4_._peg_._120 and 304207_._4_._peg_._1205 and 304207_._4_._peg_._122 and 304207_._4_._peg_._131 and 304207_._4_._peg_._1428 and 304207_._4_._peg_._1443 and 304207_._4_._peg_._1451 and 304207_._4_._peg_._1524 and 304207_._4_._peg_._1526 and 304207_._4_._peg_._1543 and 304207_._4_._peg_._1550 and 304207_._4_._peg_._1789 and 304207_._4_._peg_._210 and 304207_._4_._peg_._215 and 304207_._4_._peg_._2205 and 304207_._4_._peg_._2261 and 304207_._4_._peg_._2370 and 304207_._4_._peg_._2371 and 304207_._4_._peg_._2397 and 304207_._4_._peg_._254 and 304207_._4_._peg_._2612 and 304207_._4_._peg_._2706 and 304207_._4_._peg_._2707 and 304207_._4_._peg_._2722 and 304207_._4_._peg_._2723 and 304207_._4_._peg_._2814 and 304207_._4_._peg_._2815 and 304207_._4_._peg_._2817 and 304207_._4_._peg_._2854 and 304207_._4_._peg_._2868 and 304207_._4_._peg_._2874 and 304207_._4_._peg_._2875 and 304207_._4_._peg_._2892 and 304207_._4_._peg_._2946 and 304207_._4_._peg_._390 and 304207_._4_._peg_._448 and 304207_._4_._peg_._449 and 304207_._4_._peg_._459 and 304207_._4_._peg_._460 and 304207_._4_._peg_._516 and 304207_._4_._peg_._583 and 304207_._4_._peg_._627 and 304207_._4_._peg_._628 and 304207_._4_._peg_._629 and 304207_._4_._peg_._630 and 304207_._4_._peg_._631 and 304207_._4_._peg_._632 and 304207_._4_._peg_._633 and 304207_._4_._peg_._634 and 304207_._4_._peg_._635 and 304207_._4_._peg_._636 and 304207_._4_._peg_._637 and 304207_._4_._peg_._638 and 304207_._4_._peg_._639 and 304207_._4_._peg_._640 and 304207_._4_._peg_._641 and 304207_._4_._peg_._642 and 304207_._4_._peg_._643 and 304207_._4_._peg_._644 and 304207_._4_._peg_._645 and 304207_._4_._peg_._646 and 304207_._4_._peg_._650 and 304207_._4_._peg_._651 and 304207_._4_._peg_._653 and 304207_._4_._peg_._666 and 304207_._4_._peg_._712 and 304207_._4_._peg_._972 and 304207_._4_._peg_._973 | -
CDP-diacylglycerol synthetase (n-C16:1) | CTP + 1,2-dihexadec-9-enoyl-sn-glycerol 3-phosphate <=> PPi + H+ + CDP-1,2-dihexadec-9-enoylglycerol | cytosol | 2.7.7.41 | 304207_._4_._peg_._1101 | -
anteisopentadecanoyl-phosphatidate cytidylyltransferase | CTP + 1,2-dianteisopentadecanoyl-sn-glycerol 3-phosphate <=> PPi + H+ + CDP-1,2-dianteisopentadecanoylglycerol | cytosol | 2.7.7.41 | 304207_._4_._peg_._1101 | -
palmitoyl-lipoteichoic acid synthesis (n=24), unlinked, D-alanine substituted | 24 ATP + 24 D-Alanine + Palmitoyllipoteichoic acid (n=24), linked, unsubstituted => 24 PPi + 24 AMP + 48 H+ + Palmitoyllipoteichoic acid (n=24), linked, D-alanine substituted | cytosol | - | 304207_._4_._peg_._240 | -
isohexadecanoyl-lipoteichoic acid synthesis (n=24), unlinked, D-alanine substituted | 24 ATP + 24 D-Alanine + Isohexadecanoyllipoteichoic acid (n=24), linked, unsubstituted => 24 PPi + 24 AMP + 48 H+ + Isohexadecanoyllipoteichoic acid (n=24), linked, D-alanine substituted | cytosol | - | 304207_._4_._peg_._240 | -
fatty-acid--CoA ligase (hexadecenoate), peroxisomal | ATP + CoA + hexadecenoate => PPi + AMP + Hexadecenoyl-CoA | cytosol | - | 304207_._4_._peg_._2557 | -
Maltodextrin glucosidase (dextrin) | 5 H2O + Dextrin => 6 D-Glucose | cytosol | - | 304207_._4_._peg_._2360 or 304207_._4_._peg_._2643 or 304207_._4_._peg_._2644 or 304207_._4_._peg_._2645 or 304207_._4_._peg_._283 | -
anteisopentadecanoyl-lipoteichoic acid synthesis (n=24), linked, glucose substituted | 24 UDP-glucose + Anteisopentadecanoyllipoteichoic acid (n=24), linked, unsubstituted <=> 24 UDP + Anteisopentadecanoyllipoteichoic acid (n=24), linked, glucose substituted | cytosol | 2.4.1.52 | 304207_._4_._peg_._2776 | -
UDPglucosamine 4-epimerase | UDP-glucosamine <=> UDP-galactosamine | cytosol | 5.1.3.16 | 304207_._4_._peg_._1133 | -
Arbutin 6-phosphate glucohydrolase | H2O + Arbutin-6P <=> D-glucose-6-phosphate + Quinol | cytosol | 3.2.1.86 | 304207_._4_._peg_._1699 or 304207_._4_._peg_._170 or 304207_._4_._peg_._171 or 304207_._4_._peg_._1880 or 304207_._4_._peg_._1989 or 304207_._4_._peg_._1990 or 304207_._4_._peg_._2320 or 304207_._4_._peg_._2367 or 304207_._4_._peg_._2717 or 304207_._4_._peg_._874 or 304207_._4_._peg_._875 | -
trehalose 6-phosphate:phosphate b-D-glucosyltransferase | Phosphate + Trehalose 6-phosphate <=> D-glucose-6-phosphate + beta-D-Glucose 1-phosphate | cytosol | 2.4.1.216 | 304207_._4_._peg_._2712 | -
6-phospho-beta-glucosidase | H2O + Salicin-6P => D-glucose-6-phosphate + Saligenin | cytosol | - | 304207_._4_._peg_._1699 or 304207_._4_._peg_._170 or 304207_._4_._peg_._171 or 304207_._4_._peg_._1880 or 304207_._4_._peg_._1989 or 304207_._4_._peg_._1990 or 304207_._4_._peg_._2320 or 304207_._4_._peg_._2367 or 304207_._4_._peg_._2717 or 304207_._4_._peg_._874 or 304207_._4_._peg_._875 | -
citrate oxaloacetate-lyase (forming acetate from the pro-S carboxymethyl group of citrate) | Citrate <=> Acetate + Oxaloacetate | cytosol | 4.1.3.6 | 304207_._4_._peg_._2760 or 304207_._4_._peg_._2759 or 304207_._4_._peg_._2761 | -
ATP:erythritol 4-phosphotransferase | ATP + Phycite <=> ADP + D-Erythritol 4-phosphate | cytosol | 2.7.1.27 | 304207_._4_._peg_._1201 | -
3-Oxooctodecanoyl-ACP:malonyl-[acyl-carrier-protein] C-acyltransferase (decarboxylating) | hexadecanoyl-acp + Malonyl-acyl-carrierprotein- => CO2 + ACP + 3-Oxooctodecanoyl-ACP | cytosol | 2.3.1.0 | 304207_._4_._peg_._587 and 304207_._4_._peg_._592 | -
rxn04132 | H2O + 5-Hydroxyisourate => CO2 + H+ + (R)-Allantoin | cytosol | - | - | -
L-Lactate dehydrogenase (menaquinone) | L-Lactate + Menaquinone 8 => Pyruvate + Menaquinol 8 | cytosol | 1.1.2.3 | 304207_._4_._peg_._1929 or 304207_._4_._peg_._2356 or 304207_._4_._peg_._2447 | -
anteisopentadecanoyl-lipoteichoic acid synthesis (n=24), unlinked, D-alanine substituted | 24 ATP + 24 D-Alanine + Anteisopentadecanoyllipoteichoic acid (n=24), linked, unsubstituted => 24 PPi + 24 AMP + 47 H+ + Anteisopentadecanoyllipoteichoic acid (n=24), linked, D-alanine substituted | cytosol | - | 304207_._4_._peg_._240 | -
ATP:protein-L-histidine N(pi)-phosphotransferase | ATP + Protein histidine <=> ADP + H+ + Protein N-pros-phosphohistidine | cytosol | 2.7.13.1 | 304207_._4_._peg_._197 or 304207_._4_._peg_._264 or 304207_._4_._peg_._265 | -
FACOAL140(ISO) | ATP + CoA + fa1 => PPi + AMP + fa1coa | cytosol | 6.2.1.3 | 304207_._4_._peg_._2557 | -
isotetradecanoyl-lipoteichoic acid synthesis (n=24), linked, glucose substituted | 24 UDP-glucose + Isotetradecanoyllipoteichoic acid (n=24), linked, unsubstituted <=> 24 UDP + Isotetradecanoyllipoteichoic acid (n=24), linked, glucose substituted | cytosol | 2.4.1.52 | 304207_._4_._peg_._2776 | -
CDP-diacylglycerol synthetase (n-C18:1) | CTP + 1,2-dioctadec-11-enoyl-sn-glycerol 3-phosphate <=> PPi + H+ + CDP-1,2-dioctadec-11-enoylglycerol | cytosol | 2.7.7.41 | 304207_._4_._peg_._1101 | -
rxn06750 | CMP-N-acetylneuraminate + GM2 <=> CMP + H+ + GD2 | cytosol | 2.4.99.8 | 304207_._4_._peg_._1533 | -
CDP-diacylglycerol synthetase (n-C16:0) | CTP + 1,2-dihexadecanoyl-sn-glycerol 3-phosphate <=> PPi + H+ + CDP-1,2-dihexadecanoylglycerol | cytosol | 2.7.7.41 | 304207_._4_._peg_._1101 | -
4-methyl-trans-pent-2-enoyl-ACP:NAD+ oxidoreductase (A-specific) | NADH + H+ + 4-methyl-trans-pent-2-enoyl-ACP => NAD + 4-methyl-pentanoyl-ACP | cytosol | 1.3.1.0 | 304207_._4_._peg_._598 | -
4-methyl-pentanoyl-ACP:malonyl-[acyl-carrier-protein] C-acyltransferase (decarboxylating) | Malonyl-acyl-carrierprotein- + 4-methyl-pentanoyl-ACP => CO2 + ACP + 6-methyl-3-oxo-heptanoyl-ACP | cytosol | 2.3.1.0 | 304207_._4_._peg_._587 and 304207_._4_._peg_._592 | -
12-methyl-trans-tridec-2-enoyl-ACP:NAD+ oxidoreductase (A-specific) | NADH + H+ + 12-methyl-trans-tridec-2-enoyl-ACP => NAD + 12-methyl-tridecanoyl-ACP | cytosol | 1.3.1.0 | 304207_._4_._peg_._598 | -
12-methyl-tridecanoyl-ACP:malonyl-[acyl-carrier-protein] C-acyltransferase (decarboxylating) | Malonyl-acyl-carrierprotein- + 12-methyl-tridecanoyl-ACP => CO2 + ACP + 14-methyl-3-oxo-pentadecanoyl-ACP | cytosol | 2.3.1.0 | 304207_._4_._peg_._587 and 304207_._4_._peg_._592 | -
[Protein]-L-serine epimerase | Protein serine <=> [Protein]-D-serine | cytosol | 5.1.1.16 | 304207_._4_._peg_._237 | -
ADP:D-ribose-5-phosphate adenylyltransferase | ADP + ribose-5-phosphate <=> Phosphate + ADPribose | cytosol | 2.7.7.35 | 304207_._4_._peg_._1046 | -
FACOAL170(ISO) | ATP + CoA + fa11 => PPi + AMP + fa11coa | cytosol | 6.2.1.3 | 304207_._4_._peg_._2557 | -
CMP-N-acetylneuraminate:alpha-N-acetylneuraminyl-2,3-beta-D-galactoside alpha-2,8-N-acetylneuraminyltransferase | CMP-N-acetylneuraminate + alpha-N-Acetylneuraminyl-2,3-beta-D-galactosyl-R <=> CMP + H+ + alpha-N-Acetylneuraminyl-2,8-alpha-N-acetylneuraminyl-2,3-beta-D- galactosyl-R | cytosol | 2.4.99.8 | 304207_._4_._peg_._1533 | -
isohexadecanoyl-lipoteichoic acid synthesis (n=24), linked, glucose substituted | 24 UDP-glucose + Isohexadecanoyllipoteichoic acid (n=24), linked, unsubstituted <=> 24 UDP + Isohexadecanoyllipoteichoic acid (n=24), linked, glucose substituted | cytosol | 2.4.1.52 | 304207_._4_._peg_._2776 | -
Lysolecithin 2,3-acylmutase | 3-Lysolecithin <=> 2-Lysolecithin | cytosol | 5.4.1.1 | 304207_._4_._peg_._2342 or 304207_._4_._peg_._2730 | -
FACOAL150(ISO) | ATP + CoA + fa3 => PPi + AMP + fa3coa | cytosol | 6.2.1.3 | 304207_._4_._peg_._2557 | -
CoA,glutathione:NADP+ oxidoreductase (disulfide-forming) | NADP + CoA + GSH <=> NADPH + CoA-glutathione | cytosol | 1.8.1.10 | 304207_._4_._peg_._678 | -
isopentadecanoyl-phosphatidate cytidylyltransferase | CTP + 1,2-diisopentadecanoyl-sn-glycerol 3-phosphate <=> PPi + H+ + CDP-1,2-diisopentadecanoylglycerol | cytosol | 2.7.7.41 | 304207_._4_._peg_._1101 | -
3-Hydroxy-2-methylpropanoate:NAD+ oxidoreductase | NAD + 3-Hydroxyisobutyrate <=> NADH + H+ + 3-Oxo-2-methylpropanoate | cytosol | 1.1.1.31 | 304207_._4_._peg_._2550 | -
6-phospho-beta-D-glucosyl-(1->4)-D-glucose 6-phosphoglucohydrolase | H2O + cellobiose 6-phoshate => D-Glucose + D-glucose-6-phosphate | cytosol | 3.2.1.86 | (304207_._4_._peg_._1699 or 304207_._4_._peg_._170 or 304207_._4_._peg_._171 or 304207_._4_._peg_._1880 or 304207_._4_._peg_._1989 or 304207_._4_._peg_._1990 or 304207_._4_._peg_._2320 or 304207_._4_._peg_._2367 or 304207_._4_._peg_._2717 or 304207_._4_._peg_._874 or 304207_._4_._peg_._875) or (304207_._4_._peg_._1699 or 304207_._4_._peg_._170 or 304207_._4_._peg_._171 or 304207_._4_._peg_._1880 or 304207_._4_._peg_._1989 or 304207_._4_._peg_._1990 or 304207_._4_._peg_._2320 or 304207_._4_._peg_._2367 or 304207_._4_._peg_._2717 or 304207_._4_._peg_._874 or 304207_._4_._peg_._875) | -
8-methyl-trans-non-2-enoyl-ACP:NAD+ oxidoreductase (A-specific) | NADH + H+ + 8-methyl-trans-non-2-enoyl-ACP => NAD + 8-methyl-nonanoyl-ACP | cytosol | 1.3.1.0 | 304207_._4_._peg_._598 | -
8-methyl-nonanoyl-ACP:malonyl-[acyl-carrier-protein] C-acyltransferase (decarboxylating) | Malonyl-acyl-carrierprotein- + 8-methyl-nonanoyl-ACP => CO2 + ACP + 10-methyl-3-oxo-undecanoyl-ACP | cytosol | 2.3.1.0 | 304207_._4_._peg_._587 and 304207_._4_._peg_._592 | -
Undecaprenyl-diphospho-N-acetylmuramoyl-(N-acetylglucosamine)- | ATP + NH3 + Undecaprenyl-diphospho-N-acetylmuramoyl--N-acetylglucosamine-L-ala-D-glu-meso-2-6-diaminopimeloyl-D-ala-D-ala => ADP + Phosphate + H+ + Undecaprenyl-diphospho-N-acetylmuramoyl-(N-acetylglucosamine)-L-alanyl-D-glutaminyl-meso-2,6-diaminopimeloyl-D-alanyl-D-alanine | cytosol | 6.3.1.2 | 304207_._4_._peg_._941 | -
adenylate kinase (Inorganic triphosphate) | AMP + Triphosphate <=> ADP + PPi | cytosol | - | 304207_._4_._peg_._648 | -
rxn04133 | H2O + 5-Hydroxyisourate => CO2 + H+ + Allantoin | cytosol | - | - | -
11-Deoxycorticosterone ketol-isomerase | DOC <=> 20-Hydroxy-3-oxopregn-4-en-21-al | cytosol | 5.3.1.21 | 304207_._4_._peg_._792 | -
hydrogen peroxide reductase (thioredoxin) | H2O2 + trdrd => 2 H2O + trdox | cytosol | 1.11.1.- | Thioredoxin | -
Cystathionine L-homocysteine-lyase (deaminating) | H2O + Cystathionine => NH3 + Pyruvate + Homocysteine | cytosol | 4.4.1.8 | 304207_._4_._peg_._1802 | -
trans-Octodec-2-enoyl-ACP:NAD+ oxidoreductase (A-specific) | NADH + H+ + trans-Octodec-2-enoyl-ACP => NAD + Octodecanoyl-ACP | cytosol | 1.3.1.0 | 304207_._4_._peg_._598 | -
CDP-diacylglycerol synthetase (n-C14:0) | CTP + 1,2-ditetradecanoyl-sn-glycerol 3-phosphate <=> PPi + H+ + CDP-1,2-ditetradecanoylglycerol | cytosol | 2.7.7.41 | 304207_._4_._peg_._1101 | -
S-Alkyl-L-cysteine S-oxide alkyl-sulfenate-lyase | S-Alkyl-L-cysteine S-oxide <=> Dehydroalanine + Alkyl sulfenate | cytosol | 4.4.1.4 | 304207_._4_._peg_._1802 | -
fatty-acid--CoA ligase (octadecenoate) | ATP + CoA + octadecenoate => PPi + AMP + Octadecenoyl-CoA | cytosol | - | 304207_._4_._peg_._2557 | -
2-dehydropantoate formaldehyde-lyase (3-methyl-2-oxobutanoate-forming) | 2-Dehydropantoate <=> Formaldehyde + 3-Methyl-2-oxobutanoate | cytosol | 2.1.2.11, 4.1.2.12 | 304207_._4_._peg_._2041 | -
formaldehyde:NAD+ oxidoreductase (mycothiol-formylating) | NAD + Formaldehyde + Mycothiol <=> NADH + H+ + S-Formylmycothiol | cytosol | 1.2.1.-, 1.2.1.66 | 304207_._4_._peg_._2646 | -
Adenosine 3',5'-bisphosphate 3'-phosphohydrolase | H2O + Adenosine 3-5-bisphosphate => Phosphate + AMP | cytosol | 3.1.3.7 | - | -
Lysophospholipase L2 (2-acylglycerophosphoethanolamine, n-C18:0) | H+ + Glycerophosphoethanolamine + ocdca => H2O + 2-Acyl-sn-glycero-3-phosphoethanolamine (n-C18:0) | cytosol | 3.1.1.5 | - | -
Phospholipase A1 (phosphatidylethanolamine, n-C18:0) (periplasm) | H+ + ocdca + 2-Acyl-sn-glycero-3-phosphoethanolamine (n-C18:0) => H2O + phosphatidylethanolamine dioctadecanoyl | cytosol | 3.1.1.32 | - | -
2-octaprenyl-6-methoxyphenol hydroxylase | O2 + 2-Octaprenyl-6-methoxyphenol => H2O + 2-Octaprenyl-6-methoxy-1,4-benzoquinone | cytosol | - | - | -
TECA4S | H2O + 30 UDP-glucose + 30 UDP-N-acetyl-D-galactosamine => 30 UDP + 30 H+ + 30 UMP + tcam | cytosol | - | - | -
Lysophospholipase L1 (2-acylglycerophosphoglycerol, n-C18:0) (periplasm) | H+ + ocdca + Glycerophosphoglycerol => H2O + 1-Acyl-sn-glycero-3-phosphoglycerol octadecanoyl | cytosol | 3.1.1.5 | - | -
Phospholipase A2 (phosphatidylglycerol, n-C18:0) (periplasm) | H+ + ocdca + 1-Acyl-sn-glycero-3-phosphoglycerol octadecanoyl => H2O + Phosphatidylglycerol dioctadecanoyl | cytosol | 3.1.1.4 | - | -
stearoyl-cardiolipin synthase | 2 Phosphatidylglycerol dioctadecanoyl => Glycerol + Stearoylcardiolipin (B. subtilis) | cytosol | - | - | -
trans-hexaprenyltranstransferase | Isopentenyldiphosphate + all-trans-Hexaprenyl diphosphate => PPi + H+ + all-trans-Heptaprenyl diphosphate | cytosol | 2.5.1.-, 2.5.1.30 | - | -
rxn12008 | Isopentenyldiphosphate + all-trans-Heptaprenyl diphosphate => PPi + H+ + Farnesylfarnesylgeraniol | cytosol | 2.5.1.- | - | -
CDP-glycerol:poly(glycerophosphate) glycerophosphotransferase | 45 CDPglycerol + N-Acetyl-beta-D-mannosaminyl-1,4-N-acetyl-D- glucosaminyldiphosphoundecaprenol => 45 CMP + 45 H+ + Prenol-45n teichoic acid | cytosol | 2.7.8.12 | - | -
Poly(glycerol-phosphate) alpha-glucosyltransferase | 45 UDP-glucose + Prenol-45n teichoic acid <=> 45 UDP + Prenol-45n teichoic acid-glucose substituted | cytosol | 2.4.1.52 | 304207_._4_._peg_._2776 | -
D-alanine-poly(phosphoribitol) ligase | 45 ATP + 45 D-Alanine + Prenol-45n teichoic acid => 45 PPi + 45 AMP + 90 H+ + Prenol-45n teichoic acid-alanine substituted | cytosol | 6.1.1.13 | (304207_._4_._peg_._243 or 304207_._4_._peg_._244) and 304207_._4_._peg_._240 and 304207_._4_._peg_._242 | -
2-octaprenylphenol hydroxylase | O2 + 2 2-Octaprenylphenol => 2 2-Octaprenyl-6-hydroxyphenol | cytosol | - | - | -
Methyltransferase | S-Adenosyl-L-methionine + Tetrahydropteroyltri-L-glutamate => S-Adenosyl-homocysteine + H+ + 5-Methyltetrahydropteroyltri-L-glutamate | cytosol | 2.1.1.- | 304207_._4_._peg_._155 or 304207_._4_._peg_._479 | -
S-adenosylmethione:2-demthylmenaquinone methyltransferase (menaquinone 7) | S-Adenosyl-homocysteine + H+ + Menaquinone 7 => S-Adenosyl-L-methionine + 2dmmq7 | cytosol | - | - | -
1,4-dihydroxy-2-naphthoate octaprenyltransferase | NADH + CO2 + PPi + H+ + 2dmmq7 => NAD + 1-4-Dihydroxy-2-naphthoate + all-trans-Heptaprenyl diphosphate | cytosol | - | - | -
biotin-carboxyl-carrier-protein:carbon-dioxide ligase (ADP-forming) | ATP + H2CO3 + Holo-[carboxylase] <=> ADP + Phosphate + H+ + Carboxybiotin-carboxyl-carrier protein | cytosol | 6.3.4.14 | 304207_._4_._peg_._595 | -
Acetyl-CoA:carbon-dioxide ligase (ADP-forming) | Acetyl-CoA + Carboxybiotin-carboxyl-carrier protein => Malonyl-CoA + Holo-[carboxylase] | cytosol | 6.4.1.2 | 304207_._4_._peg_._596 and 304207_._4_._peg_._597 | -
glycogen synthase (ADPGlc) | ADPglucose + glycogen(n-1) <=> ADP + Glycogen | cytosol | 2.4.1.21 | 304207_._4_._peg_._2046 | -
1,4-alpha-glucan-branching enzyme | Phosphate + Glycogen <=> Glucose-1-phosphate + glycogen(n-1) | cytosol | - | 304207_._4_._peg_._2045 | -